KBase model GCF_000827005.1: Transport, Outer Membrane Porin
Organism: Streptomyces albus
3 reactions and 4 genes.
The model file names no subsystems; reactions are grouped by the subsystem or pathway that their identifiers have in BiGG, VMH, KEGG or MetaCyc, so a group may be only a fragment of its pathway.

- Nicotinamide ribonucleotide [extracellular space] <=> Nicotinamide ribonucleotide [cytosol]. NMN permease, encoded by SLNWT_RS28180.
- fe3 [extracellular space] => fe3 [cytosol]. FE3t4, encoded by SLNWT_RS25845 and SLNWT_RS25850.
- K+ [extracellular space] <=> K+ [cytosol]. Potassium uptake (EC 1.A.1.-.-), encoded by SLNWT_RS24020.

Genes: SLNWT_RS28180, SLNWT_RS25845, SLNWT_RS25850, SLNWT_RS24020